One subsystem of AGORA2 Helicobacter pylori HP260AFii, a genome-scale metabolic model of Helicobacter pylori HP260AFii, version 2.01: 11 reactions and 9 genes.
Reactions are grouped by the subsystem they have in other AGORA2 strains.

- 5-Hydroxyisourate + H2O ⇌ 5-Hydroxy-2-oxo-4-ureido-2,5-dihydro-1H-imidazole-5-carboxylate + H+ in the cytoplasm. 5-Hydroxyisourate amidohydrolase, encoded by WP_001952068.1 or HMPREF1449_RS04380 or HMPREF1449_RS07820.
- H2O + IMP → Inosine + phosphate in the cytoplasm. 5-Nucleotidase (IMP) (EC 3.1.3.5, 3.1.3.99), encoded by WP_001952749.1. Rhea 27721; KEGG R01126; MetaNetX MNXR102030.
- Inosine + phosphate ⇌ Hypoxanthine + alpha-D-Ribose 1-phosphate in the cytoplasm. Purine-Nucleoside Phosphorylase (Inosine) (EC 2.4.2.1, 2.4.2.15), encoded by HMPREF1449_RS06865 or WP_000187735.1 or WP_025448818.1. Rhea 27649; KEGG R01863; MetaNetX MNXR103347.
- Deoxyinosine + phosphate ⇌ 2-Deoxy-D-ribose 1-phosphate + Hypoxanthine in the cytoplasm. Purine-Nucleoside Phosphorylase (Deoxyinosine) (EC 2.4.2.1, 2.4.2.4), encoded by HMPREF1449_RS06865 or WP_025448818.1 or WP_000187735.1. Rhea 27753; KEGG R02748; MetaNetX MNXR103348.
- 2-deoxyadenosine + phosphate ⇌ 2-Deoxy-D-ribose 1-phosphate + Adenine in the cytoplasm. Purine-Nucleoside Phosphorylase (Deoxyadenosine) (EC 2.4.2.1), encoded by HMPREF1449_RS06865 or WP_000187735.1 or WP_025448818.1. Rhea 27745; KEGG R02557; MetaNetX MNXR103344.
- Deoxyguanosine + phosphate ⇌ 2-Deoxy-D-ribose 1-phosphate + Guanine in the cytoplasm. Purine-Nucleoside Phosphorylase (Deoxyguanosine) (EC 2.4.2.1, 2.4.2.4), encoded by HMPREF1449_RS06865 or WP_000187735.1 or WP_025448818.1. Rhea 27741; KEGG R01969; MetaNetX MNXR103346.
- Guanosine + phosphate ⇌ Guanine + alpha-D-Ribose 1-phosphate in the cytoplasm. Purine-Nucleoside Phosphorylase (Guanosine) (EC 2.4.2.1, 2.4.2.15), encoded by HMPREF1449_RS06865 or WP_025448818.1 or WP_000187735.1. Rhea 13236; KEGG R02147; MetaNetX MNXR103345.
- Nebularine + phosphate ⇌ Purine + alpha-D-Ribose 1-phosphate in the cytoplasm. Purine nucleoside:orthophosphate ribosyltransferase, encoded by WP_000187735.1 or WP_025448818.1.
- 5-Ureido-4-imidazole carboxylate + H2O + 2 H+ ⇌ 4-Amino-5-imidazolecarboxylic acid + CO2 + Ammonium in the cytoplasm. 5-Ureido-4-imidazole carboxylate hydrolase, encoded by HMPREF1449_RS03695.
- H2O + Ureidoglycine ⇌ Ammonium + (-)-Ureidoglycolate in the cytoplasm. Ureidoglycine aminohydrolase (EC 3.5.3.26), encoded by HMPREF1449_RS03695. MetaNetX MNXR84385.
- Diphosphate + Xanthosine 5-phosphate ⇌ 5-Phospho-alpha-D-ribose 1-diphosphate + Xanthine in the cytoplasm. Xanthine phosphoribosyltransferase, reversible (EC 2.4.2.22, 2.4.2.8), encoded by HMPREF1449_RS09725. MetaNetX MNXR70076.

Subsystem: Purine catabolism